Lactobacillus sp. HMSC061B07 (Tjmoutinho/Lactobacillus): Pyruvate metabolism
Organism: Lactobacillus sp. HMSC061B07
10 reactions and 19 genes.
The model file names no subsystems; reactions are grouped by the subsystem or pathway that their identifiers have in BiGG, VMH, KEGG or MetaCyc, so a group may be only a fragment of its pathway.

1. (R)-Lactate:ferricytochrome-c 2-oxidoreductase (rxn00146_c), EC 1.1.2.4
   2 Cytochrome c3+ + D-Lactate <=> Pyruvate + 2 H+ + 2 Cytochrome c2+  (cytosol)
   Genes: 1739373_._3_._peg_._1081 or 1739373_._3_._peg_._1827

2. Pyruvate:oxygen 2-oxidoreductase (phosphorylating) (rxn00152_c), EC 1.2.3.3
   O2 + Phosphate + Pyruvate + H+ => CO2 + H2O2 + Acetylphosphate  (cytosol)
   Genes: 1739373_._3_._peg_._1811 or 1739373_._3_._peg_._798

3. (R)-Lactate:NAD+ oxidoreductase (rxn00500_c), EC 1.1.1.28
   NAD + D-Lactate <=> NADH + Pyruvate + H+  (cytosol)
   Genes: (1739373_._3_._peg_._1081 or 1739373_._3_._peg_._1827) or (1739373_._3_._peg_._1081 or 1739373_._3_._peg_._1827)

4. (S)-Lactate:ferricytochrome-c 2-oxidoreductase (rxn00145_c), EC 1.1.2.3
   2 Cytochrome c3+ + L-Lactate <=> Pyruvate + 2 H+ + 2 Cytochrome c2+  (cytosol)
   Genes: 1739373_._3_._peg_._1236 or 1739373_._3_._peg_._2227 or 1739373_._3_._peg_._2985 or 1739373_._3_._peg_._378

5. ATP:pyruvate,phosphate phosphotransferase (rxn00151_c), EC 2.7.9.1
   ATP + Phosphate + Pyruvate <=> PPi + AMP + Phosphoenolpyruvate + 2 H+  (cytosol)
   Genes: 1739373_._3_._peg_._263

6. Acetyl-CoA:formate C-acetyltransferase (rxn00157_c), EC 2.3.1.54
   Acetyl-CoA + Formate <=> CoA + Pyruvate  (cytosol)
   Genes: 1739373_._3_._peg_._335 or 1739373_._3_._peg_._334

7. oxaloacetate carboxy-lyase (pyruvate-forming) (rxn00162_c), EC 1.1.1.38, 1.1.1.40, 4.1.1.112
   Oxaloacetate + H+ => CO2 + Pyruvate  (cytosol)
   Genes: 1739373_._3_._peg_._617 or 1739373_._3_._peg_._609 or 1739373_._3_._peg_._610 or 1739373_._3_._peg_._3089

8. (S)-malate:NAD+ oxidoreductase (decarboxylating) (rxn00159_c), EC 1.1.1.38, 1.1.1.39
   NAD + L-Malate => NADH + CO2 + Pyruvate  (cytosol)
   Genes: 1739373_._3_._peg_._186

9. (S)-Malate:NADP+ oxidoreductase(oxaloacetate-decarboxylating) (rxn00161_c), EC 1.1.1.40
   NADP + L-Malate => NADPH + CO2 + Pyruvate  (cytosol)
   Genes: 1739373_._3_._peg_._476

10. (S)-lactate acetaldehyde-lyase (formate-forming) (rxn00542_c), EC 4.1.2.36
   L-Lactate <=> Formate + Acetaldehyde  (cytosol)
   Genes: 1739373_._3_._peg_._1571 or 1739373_._3_._peg_._1935

Genes: 1739373_._3_._peg_._1811, 1739373_._3_._peg_._798, 1739373_._3_._peg_._1081, 1739373_._3_._peg_._1827, 1739373_._3_._peg_._617, 1739373_._3_._peg_._609, 1739373_._3_._peg_._610, 1739373_._3_._peg_._3089, 1739373_._3_._peg_._1236, 1739373_._3_._peg_._2227, 1739373_._3_._peg_._2985, 1739373_._3_._peg_._378, 1739373_._3_._peg_._263, 1739373_._3_._peg_._186, 1739373_._3_._peg_._476, 1739373_._3_._peg_._1571, 1739373_._3_._peg_._1935, 1739373_._3_._peg_._335, 1739373_._3_._peg_._334